blankName (saracardoso/Metabolic_Models): Transport reactions (part 7 of 21)
Organism: Homo sapiens
4034 reactions and 586 genes.

reaction | equation | compartment | EC | gene rule | PMID
Secretion of Glycine  via Secretory Vesicle (ATP Driven) | ATP [cytosol] + glycine [cytosol] + H2O [cytosol] => ADP [cytosol] + glycine [extracellular] + H+ [cytosol] + Pi [cytosol] | several | - | SLC32A1 | 12750892, 15383652 Closed in the default model.
Hydrolysis of Glycylsarcosine for Uptake | H2O + Glycylsarcosine <=> glycine + sarcosine | cytosol | - | TPP1 | 6746633, 4778946, 7171621, 3293467
Hydrolysis of Prolylglycine | H2O + Glycylproline <=> glycine + proline | cytosol | - | PEPD | 14580160, 2317925, 18340504
Glutamate Intake by System Asct-1 Transporter | glutamate [extracellular] + Na+ [extracellular] + proline [cytosol] => glutamate [cytosol] + Na+ [cytosol] + proline [extracellular] | several | - | SLC1A4 | 14502423, 11824937
MAR05122 | glutamate [cytosol] + H+ [cytosol] => glutamate [mitochondria] + H+ [mitochondria] | several | - | SLC25A22 or SLC25A18 | 14598172, 8132483 Closed in the default model.
MAR08888 | glutamate [cytosol] => glutamate [endoplasmic reticulum] | several | - | - | - Closed in the default model.
Orotate-Glutamate Antiport | glutamate [cytosol] + orotate [extracellular] <=> glutamate [extracellular] + orotate [cytosol] | several | 3.1.1.31 | SLC22A7 | -
Glutamate Transport by B0At3 | chloride [extracellular] + glutamate [extracellular] + Na+ [extracellular] => chloride [cytosol] + glutamate [cytosol] + Na+ [cytosol] | several | - | CLTRN and SLC6A18 | - Closed in the default model.
MAR04875 | orotate [cytosol] => orotate [extracellular] | several | - | - | 7419607 Closed in the default model.
Orotate Transporter | H+ [extracellular] + orotate [extracellular] => H+ [cytosol] + orotate [cytosol] | several | - | - | 21749716 Closed in the default model.
MAR04982 | sarcosine [cytosol] <=> sarcosine [extracellular] | several | - | - | 11004451, 4684694, 5096515, 7388024
MAR08731 | sarcosine [cytosol] <=> sarcosine [mitochondria] | several | - | - | -
MAR03850 | sarcosine [cytosol] => sarcosine [peroxisome] | several | - | - | - Closed in the default model.
MAR05089 | valine [cytosol] => valine [extracellular] | several | - | (SLC7A8 and SLC3A2) or SLC7A2 or SLC7A5 or SLC36A1 or SLC7A1 or SLC43A1 or SLC7A7 or SLC7A3 or SLC43A2 | 12930836, 16288981, 911815, 10049700, 10574970, 11389679, 11557028, 11564694, 12824232, 14574404 Closed in the default model.
MAR05314 | Na+ [extracellular] + valine [extracellular] => Na+ [cytosol] + valine [cytosol] | several | - | SLC6A15 or SLC6A19 or SLC6A14 | 12930836, 17322374 Closed in the default model.
MAR05529 | tryptophan [cytosol] + valine [extracellular] <=> tryptophan [extracellular] + valine [cytosol] | several | - | SLC7A5 or ABCA1 | 14770309, 14770310
MAR05317 | Na+ [extracellular] + tryptophan [extracellular] => Na+ [cytosol] + tryptophan [cytosol] | several | - | SLC6A19 or SLC6A14 | - Closed in the default model.
MAR05080 | tryptophan [cytosol] => tryptophan [extracellular] | several | - | (SLC7A8 and SLC3A2) or SLC7A2 or SLC7A5 or SLC16A10 or SLC36A1 or SLC7A1 or SLC43A1 or SLC7A7 or SLC7A3 or SLC43A2 | 12930836, 16288981, 911815, 10049700, 10574970, 11389679, 11557028, 11564694, 12824232, 14574404 Closed in the default model.
MAR05668 | Na+ [extracellular] + tryptophan [extracellular] + tyrosine [cytosol] => Na+ [cytosol] + tryptophan [cytosol] + tyrosine [extracellular] | several | - | SLC7A6 or SLC7A5 | 14770309, 14770310
MAR05524 | tryptophan [cytosol] + tyrosine [extracellular] => tryptophan [extracellular] + tyrosine [cytosol] | several | - | SLC7A5 | 14770309, 14770310 Closed in the default model.
MAR05673 | Na+ [extracellular] + tryptophan [extracellular] + valine [cytosol] => Na+ [cytosol] + tryptophan [cytosol] + valine [extracellular] | several | - | SLC7A6 or SLC7A5 | 14770309, 14770310
MAR05697 | Na+ [extracellular] + tryptophan [cytosol] + tyrosine [extracellular] => Na+ [cytosol] + tryptophan [extracellular] + tyrosine [cytosol] | several | - | SLC7A6 | 14770309, 14770310
Transport of L-Tryptophan by Atb0 Transporter | chloride [extracellular] + 2 Na+ [extracellular] + tryptophan [extracellular] => chloride [cytosol] + 2 Na+ [cytosol] + tryptophan [cytosol] | several | - | SLC6A14 | 18195088 Closed in the default model.
MAR05772 | Na+ [extracellular] + tryptophan [cytosol] + valine [extracellular] => Na+ [cytosol] + tryptophan [extracellular] + valine [cytosol] | several | - | SLC7A6 | 14770309, 14770310
Transport of 3-Hydroxy-L-Kynurenine | tryptophan [cytosol] + 3-hydroxy-L-kynurenine [extracellular] <=> 3-hydroxy-L-kynurenine [cytosol] + tryptophan [extracellular] | several | - | SLC7A5 | -
Tyrptophan Transport by B0At3 | chloride [extracellular] + Na+ [extracellular] + tryptophan [extracellular] => chloride [cytosol] + Na+ [cytosol] + tryptophan [cytosol] | several | - | CLTRN and SLC6A18 | - Closed in the default model.
MAR05703 | Na+ [extracellular] + tyrosine [extracellular] + valine [cytosol] => Na+ [cytosol] + tyrosine [cytosol] + valine [extracellular] | several | - | SLC7A6 | 14770309, 14770310
MAR05546 | tyrosine [cytosol] + valine [extracellular] => tyrosine [extracellular] + valine [cytosol] | several | - | SLC7A5 | 14770309, 14770310 Closed in the default model.
Transport of L-Tyrosine by Atb0 Transporter | chloride [extracellular] + 2 Na+ [extracellular] + tyrosine [extracellular] => chloride [cytosol] + 2 Na+ [cytosol] + tyrosine [cytosol] | several | - | SLC6A14 | 18195088 Closed in the default model.
MAR05774 | Na+ [extracellular] + tyrosine [cytosol] + valine [extracellular] => Na+ [cytosol] + tyrosine [extracellular] + valine [cytosol] | several | - | SLC7A6 | 14770309, 14770310
Tyrosine Transport by B0At3 | chloride [extracellular] + Na+ [extracellular] + tyrosine [extracellular] => chloride [cytosol] + Na+ [cytosol] + tyrosine [cytosol] | several | - | CLTRN and SLC6A18 | - Closed in the default model.
MAR05099 | tyrosine [cytosol] + H+ [inner mitochondria] => H+ [mitochondria] + tyrosine [mitochondria] | several | - | - | 12930836, 16288981, 911815, 10049700, 10574970, 11389679, 11557028, 11564694, 12824232, 14574404 Closed in the default model.
Vesicular Transport | tyrosine [cytosol] => tyrosine [mitochondria] | several | - | - | 10049700, 10574970, 11389679, 11557028, 11564694, 12824232, 12930836, 14574404, 16288981, 911815
MAR05794 | Na+ [extracellular] + threonine [extracellular] + valine [cytosol] => Na+ [cytosol] + threonine [cytosol] + valine [extracellular] | several | - | SLC7A6 | 14770309, 14770310
MAR05968 | histidine [extracellular] + threonine [cytosol] => histidine [cytosol] + threonine [extracellular] | several | - | SLC7A9 and SLC7A6 and SLC3A1 | 14770309, 14770310
Transport of L-Threonine by Atb0 Transporter | chloride [extracellular] + 2 Na+ [extracellular] + threonine [extracellular] => chloride [cytosol] + 2 Na+ [cytosol] + threonine [cytosol] | several | - | SLC6A14 | 18195088 Closed in the default model.
MAR05117 | threonine [cytosol] => threonine [mitochondria] | several | - | - | 911815, 12930836, 16288981 Closed in the default model.
MAR05771 | methionine [cytosol] + Na+ [extracellular] + valine [extracellular] => methionine [extracellular] + Na+ [cytosol] + valine [cytosol] | several | - | SLC7A6 | 14770309, 14770310
MAR05919 | lysine [extracellular] + valine [cytosol] => lysine [cytosol] + valine [extracellular] | several | - | SLC7A9 and SLC7A6 and SLC3A1 | 14770309, 14770310
MAR05776 | leucine [cytosol] + Na+ [extracellular] + valine [extracellular] => leucine [extracellular] + Na+ [cytosol] + valine [cytosol] | several | - | SLC7A6 | 14770309, 14770310
MAR05951 | ornithine [extracellular] + valine [cytosol] => ornithine [cytosol] + valine [extracellular] | several | - | SLC7A9 and SLC7A6 and SLC3A1 | 14770309, 14770310
MAR09598 | chloride [extracellular] + 2 Na+ [extracellular] + valine [extracellular] => chloride [cytosol] + 2 Na+ [cytosol] + valine [cytosol] | several | - | SLC6A9 or SLC6A14 | - Closed in the default model.
MAR05967 | histidine [extracellular] + valine [cytosol] => histidine [cytosol] + valine [extracellular] | several | - | SLC7A9 and SLC7A6 and SLC3A1 | 14770309, 14770310
Valine Transport by B0At3 | chloride [extracellular] + Na+ [extracellular] + valine [extracellular] => chloride [cytosol] + Na+ [cytosol] + valine [cytosol] | several | - | CLTRN and SLC6A18 | - Closed in the default model.
MAR05118 | valine [cytosol] + H+ [inner mitochondria] => H+ [mitochondria] + valine [mitochondria] | several | - | - | - Closed in the default model.
Valine Reversible Mitochondrial Transport | valine [cytosol] => valine [mitochondria] | several | - | - | 11004451 Closed in the default model.
MAR05921 | homoserine [cytosol] + lysine [extracellular] => homoserine [extracellular] + lysine [cytosol] | several | - | SLC7A9 and SLC7A6 and SLC3A1 | 14770309, 14770310
MAR05953 | homoserine [cytosol] + ornithine [extracellular] => homoserine [extracellular] + ornithine [cytosol] | several | - | SLC7A9 and SLC7A6 and SLC3A1 | 14770309, 14770310
MAR05969 | histidine [extracellular] + homoserine [cytosol] => histidine [cytosol] + homoserine [extracellular] | several | - | SLC7A9 and SLC7A6 and SLC3A1 | 14770309, 14770310
MAR05947 | cysteine [cytosol] + ornithine [extracellular] => cysteine [extracellular] + ornithine [cytosol] | several | - | SLC7A9 and SLC7A6 and SLC3A1 | 14770309, 14770310
MAR05948 | leucine [cytosol] + ornithine [extracellular] => leucine [extracellular] + ornithine [cytosol] | several | - | SLC7A9 and SLC7A6 and SLC3A1 | 14770309, 14770310
MAR05950 | asparagine [cytosol] + ornithine [extracellular] => asparagine [extracellular] + ornithine [cytosol] | several | - | SLC7A9 and SLC7A6 and SLC3A1 | 14770309, 14770310
MAR05954 | isoleucine [cytosol] + ornithine [extracellular] => isoleucine [extracellular] + ornithine [cytosol] | several | - | SLC7A9 and SLC7A6 and SLC3A1 | 14770309, 14770310
MAR05970 | histidine [extracellular] + isoleucine [cytosol] => histidine [cytosol] + isoleucine [extracellular] | several | - | SLC7A9 and SLC7A6 and SLC3A1 | 14770309, 14770310
MAR05986 | citrulline [extracellular] + isoleucine [cytosol] => citrulline [cytosol] + isoleucine [extracellular] | several | - | SLC7A9 and SLC7A6 and SLC3A1 | 14770309, 14770310
MAR05107 | isoleucine [cytosol] + H+ [inner mitochondria] => H+ [mitochondria] + isoleucine [mitochondria] | several | - | - | - Closed in the default model.
Transport of Isoleucine, Mitochondrial | isoleucine [cytosol] => isoleucine [mitochondria] | several | 1.1.1.42 | - | 11004451 Closed in the default model.
MAR05918 | asparagine [cytosol] + lysine [extracellular] => asparagine [extracellular] + lysine [cytosol] | several | - | SLC7A9 and SLC7A6 and SLC3A1 | 14770309, 14770310
MAR08917 | lysine [extracellular] + Na+ [extracellular] => lysine [cytosol] + Na+ [cytosol] | several | - | SLC22A5 or SLC6A14 | - Closed in the default model.
MAR09596 | chloride [extracellular] + lysine [extracellular] + 2 Na+ [extracellular] => chloride [cytosol] + lysine [cytosol] + 2 Na+ [cytosol] | several | - | SLC6A9 or SLC6A14 | - Closed in the default model.
MAR05115 | phenylalanine [cytosol] + H+ [inner mitochondria] => H+ [mitochondria] + phenylalanine [mitochondria] | several | - | - | -
MAR05116 | phenylalanine [mitochondria] + H+ [inner mitochondria] => H+ [mitochondria] + phenylalanine [cytosol] | several | - | - | - Closed in the default model.
Transport of L-Kynurenine | phenylalanine [cytosol] + kynurenine [extracellular] => kynurenine [cytosol] + phenylalanine [extracellular] | several | - | SLC7A8 | - Closed in the default model.
MAR05112 | methionine [cytosol] => methionine [mitochondria] | several | - | - | 911815, 12930836, 16288981
MAR05109 | leucine [cytosol] + H+ [inner mitochondria] => H+ [mitochondria] + leucine [mitochondria] | several | - | - | - Closed in the default model.
Transport of L-Leucine, Mitochondrial | leucine [cytosol] => leucine [mitochondria] | several | 1.1.1.28 | - | 11004451 Closed in the default model.
Transport of 3, 4-Dihydroxy-L-Phenylalanine by Lat1 in Association with 4F2Hc, Across the Apical Surface of the Membranes | L-dopa [extracellular] + leucine [cytosol] => L-dopa [cytosol] + leucine [extracellular] | several | - | SLC7A5 and SLC3A2 | 19035290, 12634921, 11901210 Closed in the default model.
MAR08081 | L-dopa [cytosol] <=> L-dopa [extracellular] | several | - | SLC16A10 | -
Transport of L-Cystine in Exchange of L-Leucine by B0, +At Transporter | cystine [extracellular] + leucine [cytosol] => cystine [cytosol] + leucine [extracellular] | several | - | SLC7A9 and SLC3A1 | 10958334, 19184091, 18195088, 11546643 Closed in the default model.
MAR06384 | H+ [cytosol] + histidine [extracellular] + Na+ [extracellular] => H+ [extracellular] + histidine [cytosol] + Na+ [cytosol] | several | - | SLC38A5 or SLC38A2 or SLC6A14 | 12845534 Closed in the default model.
MAR09593 | chloride [extracellular] + histidine [extracellular] + 2 Na+ [extracellular] => chloride [cytosol] + histidine [cytosol] + 2 Na+ [cytosol] | several | - | SLC6A9 or SLC6A14 | - Closed in the default model.
MAR05121 | cysteine [cytosol] => cysteine [mitochondria] | several | - | - | 911815, 12930836, 16288981
MAR05101 | glutamine [cytosol] + H+ [inner mitochondria] => glutamine [mitochondria] + H+ [mitochondria] | several | - | - | 11004451, 2015813 Closed in the default model.
MAR05102 | glutamine [mitochondria] + H+ [inner mitochondria] => glutamine [cytosol] + H+ [mitochondria] | several | - | - | - Closed in the default model.
L-Glutamine Transport via Electroneutral Transporter | glutamine [cytosol] => glutamine [mitochondria] | several | - | - | -
MAR05096 | asparagine [cytosol] => asparagine [mitochondria] | several | - | - | 11452978 Closed in the default model.
Diffusion of Putriscine into the Endothelial Cells | putrescine [extracellular] <=> putrescine [cytosol] | several | - | - | 9505881, 11564949
MAR04959 | putrescine [cytosol] => putrescine [mitochondria] | several | - | - | 1526979 Closed in the default model.
MAR05113 | alanine [cytosol] => alanine [mitochondria] | several | - | SFXN1 | 30442778
MAR04790 | alanine [cytosol] => alanine [peroxisome] | several | - | - | - Closed in the default model.
L-Alanine Reversible Transport via Proton Symport, Lysosomal | alanine [lysosome] + H+ [lysosome] <=> alanine [cytosol] + H+ [cytosol] | several | - | SLC36A1 | 11390972, 11959859
Transport of L-Cystine in Exchange of L-Alanine by B0, +At Transporter | alanine [cytosol] + cystine [extracellular] => alanine [extracellular] + cystine [cytosol] | several | - | SLC7A9 and SLC3A1 | 10958334, 19184091, 18195088, 11546643 Closed in the default model.
Transport of L-Oh-Proline by the Apical Imino Amino Acid Transporters in Kidney And Intestine | chloride [extracellular] + 2 Na+ [extracellular] + trans-4-hydroxy-L-proline [extracellular] => chloride [cytosol] + 2 Na+ [cytosol] + trans-4-hydroxy-L-proline [cytosol] | several | - | CLTRN and SLC6A20 | 19657969, 15632147, 18195088, 18400692, 19184091
Transport of Trans-4-Hydroxy-L-Proline | trans-4-hydroxy-L-proline [extracellular] <=> trans-4-hydroxy-L-proline [mitochondria] | several | - | - | -
MAR09601 | beta-alanine [extracellular] + chloride [extracellular] + 2 Na+ [extracellular] => beta-alanine [cytosol] + chloride [cytosol] + 2 Na+ [cytosol] | several | - | SLC6A6 or SLC6A9 or SLC6A14 | - Closed in the default model.
MAR07736 | ATP [cytosol] + 3 beta-alanine [cytosol] + H2O [cytosol] => ADP [cytosol] + 3 beta-alanine [extracellular] + H+ [cytosol] + Pi [cytosol] | several | - | SLC32A1 | -
MAR04952 | beta-alanine [extracellular] => beta-alanine [cytosol] | several | - | - | 10721894, 11787643, 12269802, 12504794, 16955229, 17401668, 18599538, 3132542, 487087, 551321, 6418146, 7731061, 8010975, 8382624, 8654117, 8899554, 911815, 917262 Closed in the default model.
MAR04953 | beta-alanine [cytosol] <=> beta-alanine [mitochondria] | several | - | - | 10721894, 11787643, 12269802, 12504794, 16955229, 17401668, 18599538, 3132542, 487087, 551321, 6418146, 7731061, 8010975, 8382624, 8654117, 8899554, 911815, 917262
B-Alanine Secretion via Secretory Vesicle (ATP Driven) | ATP [cytosol] + beta-alanine [cytosol] + H2O [cytosol] => ADP [cytosol] + beta-alanine [extracellular] + H+ [cytosol] + Pi [cytosol] | several | 2.3.1.65 | SLC32A1 | 12750892, 15383652 Closed in the default model.
MAR09602 | beta-alanine [extracellular] + 2 chloride [extracellular] + 3 Na+ [extracellular] => beta-alanine [cytosol] + 2 chloride [cytosol] + 3 Na+ [cytosol] | several | - | SLC6A12 | - Closed in the default model.
Transport of Beta Alanine by Pat1 in Renal And Intestinal Cells | beta-alanine [extracellular] + H+ [extracellular] => beta-alanine [cytosol] + H+ [cytosol] | several | - | SLC36A1 | 17123464, 18400692, 11390972, 15345686, 18195088 Closed in the default model.
MAR09603 | betaine [extracellular] + 2 chloride [extracellular] + 3 Na+ [extracellular] => betaine [cytosol] + 2 chloride [cytosol] + 3 Na+ [cytosol] | several | - | SLC6A12 | - Closed in the default model.
MAR09604 | 4-aminobutyrate [extracellular] + 2 chloride [extracellular] + 3 Na+ [extracellular] => 4-aminobutyrate [cytosol] + 2 chloride [cytosol] + 3 Na+ [cytosol] | several | - | SLC6A12 | - Closed in the default model.
MAR07738 | 3 4-aminobutyrate [cytosol] + ATP [cytosol] + H2O [cytosol] => 3 4-aminobutyrate [extracellular] + ADP [cytosol] + H+ [cytosol] + Pi [cytosol] | several | - | SLC32A1 | -
MAR04691 | 4-aminobutyrate [extracellular] + 2 Na+ [extracellular] => 4-aminobutyrate [cytosol] + 2 Na+ [cytosol] | several | - | SLC6A13 or SLC6A12 or SLC6A11 or SLC6A1 | - Closed in the default model.
MAR04692 | 4-aminobutyrate [cytosol] <=> 4-aminobutyrate [mitochondria] | several | - | - | -
GABA Secretion via Secretory Vesicle (ATP Driven) | 4-aminobutyrate [cytosol] + ATP [cytosol] + H2O [cytosol] => 4-aminobutyrate [extracellular] + ADP [cytosol] + H+ [cytosol] + Pi [cytosol] | several | - | SLC32A1 | 12750892, 15383652 Closed in the default model.
MAR08354 | 4-aminobutyrate [extracellular] + H+ [extracellular] => 4-aminobutyrate [cytosol] + H+ [cytosol] | several | - | SLC36A1 | - Closed in the default model.
MAR09613 | 4-aminobutyrate [extracellular] + chloride [extracellular] + 2 Na+ [extracellular] => 4-aminobutyrate [cytosol] + chloride [cytosol] + 2 Na+ [cytosol] | several | - | SLC6A13 or SLC6A11 or SLC6A1 | - Closed in the default model.
GABA Transport by Bgt | 4-aminobutyrate [extracellular] + chloride [extracellular] + Na+ [extracellular] => 4-aminobutyrate [cytosol] + chloride [cytosol] + Na+ [cytosol] | several | - | SLC6A12 | - Closed in the default model.
MAR09620 | chloride [extracellular] + choline [extracellular] + Na+ [extracellular] => chloride [cytosol] + choline [cytosol] + Na+ [cytosol] | several | - | SLC5A7 | - Closed in the default model.
MAR04954 | choline [cytosol] <=> choline [extracellular] | several | - | SLC44A1 or SLC22A2 or SLC44A2 or SLC44A5 or SLC44A3 or SLC22A1 or SLC22A5 or SLC44A4 | 16636297, 18632827, 8707261
MAR07734 | choline [extracellular] + Na+ [extracellular] => choline [cytosol] + Na+ [cytosol] | several | - | SLC5A7 | - Closed in the default model.
MAR08657 | choline [cytosol] <=> choline [mitochondria] | several | - | - | -
MAR08361 | choline [cytosol] => choline [nucleus] | several | - | - | - Closed in the default model.
MAR08524 | choline [cytosol] => choline [Golgi apparatus] | several | - | - | - Closed in the default model.
MAR08526 | choline [cytosol] => choline [endoplasmic reticulum] | several | - | - | - Closed in the default model.
Chloride Transport via Hydroxide Antiport (2:1) | 2 chloride [extracellular] + H2O [cytosol] => 2 chloride [cytosol] + H2O [extracellular] | several | 2.7.3.2 | SLC26A6 | 12759755 Closed in the default model.
Neurotransmitter:Sodium Symporter (Nss) Tcdb:2.A.22.3.3 | chloride [extracellular] + Na+ [extracellular] + taurine [extracellular] => chloride [cytosol] + Na+ [cytosol] + taurine [cytosol] | several | 2.3.1.86 | SLC6A6 | 12719981
MAR04986 | taurine [cytosol] <=> taurine [peroxisome] | several | - | SLC6A6 | -
MAR05452 | Na+ [cytosol] + taurine [cytosol] <=> Na+ [peroxisome] + taurine [peroxisome] | several | - | SLC6A6 | -
Secretion of Taurine | taurine [cytosol] => taurine [extracellular] | several | - | - | 14992263
MAR05451 | 2 Na+ [extracellular] + taurine [extracellular] => 2 Na+ [cytosol] + taurine [cytosol] | several | - | SLC6A6 | -
Transport of Taurine by Pat1 | H+ [extracellular] + taurine [extracellular] => H+ [cytosol] + taurine [cytosol] | several | - | SLC36A1 | 19074966, 18195088, 18400692, 15345686, 17123464, 11416204 Closed in the default model.
Transport of Guanidinoacetic Acid | chloride [extracellular] + 2 Na+ [extracellular] + guanidinoacetate [extracellular] => chloride [cytosol] + guanidinoacetate [cytosol] + 2 Na+ [cytosol] | several | - | - | - Closed in the default model.
Transport of Guanidinoacetic Acid | guanidinoacetate [extracellular] <=> guanidinoacetate [cytosol] | several | - | - | -
Transport of 3-Ureidopropionate | chloride [extracellular] + 2 Na+ [extracellular] + 3-ureidopropionate [extracellular] => 3-ureidopropionate [cytosol] + chloride [cytosol] + 2 Na+ [cytosol] | several | - | - | - Closed in the default model.
Carnitine Transport by Atb0 | chloride [extracellular] + L-carnitine [extracellular] + 2 Na+ [extracellular] => chloride [cytosol] + L-carnitine [cytosol] + 2 Na+ [cytosol] | several | - | SLC6A14 | - Closed in the default model.
MAR08676 | L-carnitine [cytosol] <=> L-carnitine [extracellular] | several | - | SLC22A4 or SLC22A5 | -
MAR08677 | L-carnitine [extracellular] + Na+ [extracellular] => L-carnitine [cytosol] + Na+ [cytosol] | several | - | SLC22A16 or SLC22A15 or SLC22A5 | - Closed in the default model.
MAR00158 | butyryl-CoA [mitochondria] + L-carnitine [cytosol] <=> butyryl-CoA [cytosol] + L-carnitine [mitochondria] | several | - | ELOVL5 or AGPAT4 or PNPLA3 or TAFAZZIN or LPCAT3 or LPGAT1 or MBOAT7 or ESCO1 or MBOAT2 or EGFR or OXSM or AGPAT3 or SLC33A1 or ELOVL6 or ESCO2 or LPCAT4 or HYAL3 or ELOVL2 | 14598172, 6361812, 8132483
MAR00157 | butyryl-CoA [cytosol] => butyryl-CoA [mitochondria] | several | - | - | - Closed in the default model.
Transport of Hexadecenoate (N-C16:1) via Carnitine Antiport, Mitochondrial | L-carnitine [mitochondria] + palmitolate [cytosol] => L-carnitine [cytosol] + palmitolate [mitochondria] | several | 2.7.1.91 | - | 22041191 Closed in the default model.
MAR02590 | L-carnitine [cytosol] => L-carnitine [mitochondria] | several | - | SLC25A20 or SLC22A5 | 10460205, 1296165, 16288981, 17466261, 2199597, 6219439, 6361812, 8353366
MAR03026 | L-carnitine [cytosol] <=> L-carnitine [peroxisome] | several | - | SLC22A5 | 10460205, 1296165, 16288981, 17466261, 2199597, 6219439, 6361812, 8353366
Facilitated Diffusion | L-carnitine [cytosol] + L-palmitoylcarnitine [peroxisome] <=> L-carnitine [peroxisome] + L-palmitoylcarnitine [cytosol] | several | - | - | 14598172, 1735445, 18406340, 1988962, 2351134, 2355017, 6361812, 7892212, 8132483
Esterification of Butyrylcoa to Butyrylcarnitine for Transport | butyryl-CoA + L-carnitine => CoA + O-butanoylcarnitine | peroxisome | - | CROT | 11356164, 15492013 Closed in the default model.
Transport of Bytyrylcarnitine from Peroxisomes | O-butanoylcarnitine [peroxisome] => O-butanoylcarnitine [cytosol] | several | - | SLC25A20 | 11257506 Closed in the default model.
Transport of Bytyrylcarnitine into Mitochondrial Matrix | O-butanoylcarnitine [cytosol] => O-butanoylcarnitine [mitochondria] | several | - | SLC25A20 | 11257506 Closed in the default model.
Transport of Butyryl Carnitine | O-butanoylcarnitine [extracellular] <=> O-butanoylcarnitine [cytosol] | several | - | - | -
Esterification of Of Hexanoylcoa for Transport into Cytosol | hexanoyl-CoA + L-carnitine => CoA + Hexanoyl Carnitine | peroxisome | - | CROT | 15492013 Closed in the default model.
Transport of Hexanoylcarnitine into Cytosol | Hexanoyl Carnitine [peroxisome] => Hexanoyl Carnitine [cytosol] | several | - | SLC25A20 | 11257506 Closed in the default model.
Transport of Hexanoyl Carnitine | Hexanoyl Carnitine [extracellular] <=> Hexanoyl Carnitine [cytosol] | several | - | - | -
Transport of L-Palmitoylcarnitine | L-palmitoylcarnitine [cytosol] + Na+ [cytosol] => Na+ [extracellular] + L-palmitoylcarnitine [extracellular] | several | - | SLC22A5 | -
Transport of L-Palmitoylcarnitine | L-palmitoylcarnitine [extracellular] <=> L-palmitoylcarnitine [cytosol] | several | - | - | -
MAR02777 | L-carnitine [cytosol] <=> L-carnitine [endoplasmic reticulum] | several | - | SLC22A5 | 10460205, 1296165, 16288981, 17466261, 2199597, 6219439, 6361812, 8353366
Utilized Transport | arachidonate [cytosol] + L-carnitine [endoplasmic reticulum] => arachidonate [endoplasmic reticulum] + L-carnitine [cytosol] | several | - | - | 17466261 Closed in the default model.
Intracellular Transport | arachidonate [cytosol] <=> arachidonate [endoplasmic reticulum] | several | - | - | -
L-Carnitine Outward Transport (H+ Antiport) | H+ [extracellular] + L-carnitine [cytosol] => H+ [cytosol] + L-carnitine [extracellular] | several | - | SLC22A4 | 12883891 Closed in the default model.
Transport of Hexadecenoate (N-C16:1) via Carnitine Antiport | L-carnitine [extracellular] + palmitolate [cytosol] <=> L-carnitine [cytosol] + palmitolate [extracellular] | several | 2.7.8.27 | - | 22041191
Facilitated Diffusion | L-carnitine [cytosol] + linoleic-carnitine [peroxisome] => L-carnitine [peroxisome] + linoleic-carnitine [cytosol] | several | - | - | 14598172, 1735445, 18406340, 1988962, 2351134, 2355017, 6361812, 7892212, 8132483
Transport of Linoleyl Carnitine, Sodium Symport | linoleic-carnitine [cytosol] + Na+ [cytosol] => Na+ [extracellular] + linoleic-carnitine [extracellular] | several | 3.1.1.4 | - | - Closed in the default model.
Transport of Linoleyl Carnitine | linoleic-carnitine [extracellular] <=> linoleic-carnitine [cytosol] | several | - | - | -
Transport of Linoleyl Carnitine, Diffusion | linoleic-carnitine [cytosol] => linoleic-carnitine [extracellular] | several | - | - | - Closed in the default model.
Facilitated Diffusion | L-carnitine [cytosol] + arachidonyl-carnitine [peroxisome] => arachidonyl-carnitine [cytosol] + L-carnitine [peroxisome] | several | - | - | 14598172, 1735445, 18406340, 1988962, 2351134, 2355017, 6361812, 7892212, 8132483
Utilized Transport | L-carnitine [endoplasmic reticulum] + palmitate [cytosol] <=> L-carnitine [cytosol] + palmitate [endoplasmic reticulum] | several | - | - | 17466261
Utilized Transport | gamma-linolenate [endoplasmic reticulum] + L-carnitine [cytosol] => gamma-linolenate [cytosol] + L-carnitine [endoplasmic reticulum] | several | - | - | 17466261 Closed in the default model.
MAR00403 | ATP [cytosol] + gamma-linolenate [cytosol] + H2O [cytosol] => ADP [cytosol] + gamma-linolenate [extracellular] + H+ [cytosol] + Pi [cytosol] | several | - | ABCA1 | 16858612
MAR00016 | 0.0001 (10Z)-heptadecenoic acid + 0.0023 (11Z,14Z)-eicosadienoic acid + 0.0003 (11Z,14Z,17Z)-eicosatrienoic acid + 0.0002 (13Z)-eicosenoic acid + 0.003 (13Z)-octadecenoic acid + 0.0001 (13Z,16Z)-docosadienoic acid + 0.0001 (4Z,7Z,10Z,13Z,16Z)-DPA + 0.0001 (6Z,9Z)-octadecadienoic acid + 0.0001 (6Z,9Z,12Z,15Z,18Z)-TPA + 0.0001 (6Z,9Z,12Z,15Z,18Z,21Z)-THA + 0.0001 (7Z)-octadecenoic acid + 0.0004 (7Z)-tetradecenoic acid + 0.0023 (9E)-tetradecenoic acid + 0.0001 (9Z,12Z,15Z,18Z)-TTA + 0.0001 (9Z,12Z,15Z,18Z,21Z)-TPA + 0.0001 10,13,16,19-docosatetraenoic acid + 0.0001 10,13,16-docosatriynoic acid + 0.0001 12,15,18,21-tetracosatetraenoic acid + 0.0001 13,16,19-docosatrienoic acid + 0.0045 7-palmitoleic acid + 0.0002 8,11-eicosadienoic acid + 0.001 9-eicosenoic acid + 0.0037 9-heptadecylenic acid + 0.0008 adrenic acid + 0.0051 arachidonate + 0.0002 behenic acid + 0.0001 cerotic acid + 0.0001 cis-cetoleic acid + 0.0002 cis-erucic acid + 0.0046 cis-gondoic acid + 0.0204 cis-vaccenic acid + 0.0012 DHA + 0.0021 dihomo-gamma-linolenate + 0.0009 DPA + 0.0009 eicosanoate + 0.0001 elaidate + 0.0009 EPA + 0.0005 gamma-linolenate + 0.0001 henicosanoic acid + 0.0061 lauric acid + 0.0001 lignocerate + 0.1573 linoleate + 0.0073 linolenate + 0.0001 margaric acid + 0.0001 mead acid + 0.035 myristic acid + 0.0001 nervonic acid + 0.0001 nonadecylic acid + 0.383 oleate + 0.0004 omega-3-arachidonic acid + 0.2478 palmitate + 0.0395 palmitolate + 0.0039 pentadecylic acid + 0.0001 physeteric acid + 0.0613 stearate + 0.0001 stearidonic acid + 0.0001 tricosanoic acid + 0.0001 tridecylic acid + 0.0001 ximenic acid => NEFA blood pool out | extracellular | - | - | - Closed in the default model.
MAR00400 | gamma-linolenate [extracellular] => gamma-linolenate [cytosol] | several | - | SLC27A6 or FABP3 or SLC27A1 or CD36 or SLC27A3 or FABP2 or FABP1 or FABP7 or FABP5 or SLC27A4 or FABP6 or FABP4 or FABP12 or FABP9 | 12883891, 12856180, 11023036, 1554704, 18021224, 4553030, 793184, 8725559, 8781017, 12739169
Utilized Transport | L-carnitine [endoplasmic reticulum] + oleate [cytosol] => L-carnitine [cytosol] + oleate [endoplasmic reticulum] | several | - | - | 17466261 Closed in the default model.
Utilized Transport | L-carnitine [cytosol] + linolenate [endoplasmic reticulum] => L-carnitine [endoplasmic reticulum] + linolenate [cytosol] | several | - | - | 17466261 Closed in the default model.
Utilized Transport | L-carnitine [endoplasmic reticulum] + stearidonic acid [cytosol] => L-carnitine [cytosol] + stearidonic acid [endoplasmic reticulum] | several | - | - | 17466261 Closed in the default model.
Utilized Transport | dihomo-gamma-linolenate [endoplasmic reticulum] + L-carnitine [cytosol] => dihomo-gamma-linolenate [cytosol] + L-carnitine [endoplasmic reticulum] | several | - | - | 17466261 Closed in the default model.
MAR00407 | ATP [cytosol] + dihomo-gamma-linolenate [cytosol] + H2O [cytosol] => ADP [cytosol] + dihomo-gamma-linolenate [extracellular] + H+ [cytosol] + Pi [cytosol] | several | - | ABCA1 | 16858612
MAR00404 | dihomo-gamma-linolenate [extracellular] => dihomo-gamma-linolenate [cytosol] | several | - | SLC27A6 or FABP3 or SLC27A1 or CD36 or SLC27A3 or FABP2 or FABP1 or FABP7 or FABP5 or SLC27A4 or FABP6 or FABP4 or FABP12 or FABP9 | 12856180, 12883891, 11023036, 1554704, 18021224, 4553030, 793184, 8725559, 8781017, 12739169
Utilized Transport | L-carnitine [endoplasmic reticulum] + linoleate [cytosol] => L-carnitine [cytosol] + linoleate [endoplasmic reticulum] | several | - | - | 17466261 Closed in the default model.
Utilized Transport | L-carnitine [endoplasmic reticulum] + palmitolate [cytosol] => L-carnitine [cytosol] + palmitolate [endoplasmic reticulum] | several | - | - | 17466261 Closed in the default model.
MAR00351 | ATP [cytosol] + H2O [cytosol] + linolenate [cytosol] => ADP [cytosol] + H+ [cytosol] + linolenate [extracellular] + Pi [cytosol] | several | - | ABCA1 | 16858612
MAR00348 | linolenate [extracellular] => linolenate [cytosol] | several | - | SLC27A6 or FABP3 or SLC27A1 or CD36 or SLC27A3 or FABP2 or FABP1 or FABP7 or FABP5 or SLC27A4 or FABP6 or FABP4 or FABP12 or FABP9 | 12883891, 12856180, 11023036, 1554704, 18021224, 4553030, 793184, 8725559, 8781017, 12739169
Palmitate Er Export | palmitate [endoplasmic reticulum] => palmitate [cytosol] | several | - | - | - Closed in the default model.
MAR00224 | ATP [cytosol] + H2O [cytosol] + palmitate [cytosol] => ADP [cytosol] + H+ [cytosol] + palmitate [extracellular] + Pi [cytosol] | several | - | ABCA1 | 16858612
MAR00216 | palmitate [extracellular] => palmitate [cytosol] | several | - | SLC27A6 or FABP3 or SLC27A1 or CD36 or SLC27A3 or FABP2 or FABP1 or FABP7 or FABP5 or SLC27A4 or FABP6 or FABP4 or FABP12 or FABP9 | 12883891, 12856180, 11023036, 1554704, 18021224, 4553030, 793184, 8725559, 8781017, 12739169 Closed in the default model.
ATP-Binding Cassette (ABC) Tcdb:3.A.1.203.3 | ATP [cytosol] + H2O [cytosol] + palmitate [cytosol] => ADP [cytosol] + H+ [cytosol] + palmitate [peroxisome] + Pi [cytosol] | several | - | ABCD1 | 18619829 Closed in the default model.
MAR09678 | palmitate [peroxisome] => palmitate [cytosol] | several | - | - | - Closed in the default model.
MAR08939 | Na+ [extracellular] + palmitate [extracellular] => Na+ [cytosol] + palmitate [cytosol] | several | 6.2.1.- | SLC27A6 or SLC27A1 or SLC27A3 or SLC27A4 | - Closed in the default model.
Transport of Hexadecanoate | ATP [cytosol] + CoA [cytosol] + palmitate [extracellular] => AMP [cytosol] + palmitoyl-CoA [cytosol] + PPi [cytosol] | several | - | SLC27A4 | 10518211, 20086080, 12856180, 26635907
MAR03011 | ATP [cytosol] + H2O [cytosol] + palmitoyl-CoA [cytosol] => ADP [cytosol] + H+ [cytosol] + palmitoyl-CoA [peroxisome] + Pi [cytosol] | several | - | IDH3G or PDZD4 or ABCD1 or SLC6A8 or PNCK or DUSP9 or SSR4 or SRPK3 or BCAP31 or PLXNB3 or L1CAM | 18619829 Closed in the default model.
Fatty Acid Intracellular Transport | palmitoyl-CoA [cytosol] => palmitoyl-CoA [peroxisome] | several | - | - | - Closed in the default model.
Transport of Palmitoyl Coenzyme A | 2 palmitoyl-CoA [cytosol] <=> 2 palmitoyl-CoA [endoplasmic reticulum] | several | - | FABP1 | 9555061, 18511927, 9054409, 9082452, 19019918
MAR00225 | palmitolate [extracellular] => palmitolate [cytosol] | several | - | SLC27A6 or FABP3 or SLC27A1 or CD36 or SLC27A3 or FABP2 or FABP1 or FABP7 or FABP5 or SLC27A4 or FABP6 or FABP4 or FABP12 or FABP9 | 12856180, 12883891, 11023036, 1554704, 18021224, 4553030, 793184, 8725559, 8781017, 12739169 Closed in the default model.
MAR00231 | ATP [cytosol] + H2O [cytosol] + palmitolate [cytosol] => ADP [cytosol] + H+ [cytosol] + palmitolate [extracellular] + Pi [cytosol] | several | - | ABCA1 | 16858612
MAR06256 | leukotriene F4 [cytosol] => leukotriene F4 [extracellular] | several | - | SLC22A10 | 12883891, 12856180, 11023036, 1554704, 18021224, 4553030, 793184, 8725559, 8781017, 12739169 Closed in the default model.
MAR06157 | glutathionyl-leukotriene C4 [cytosol] + HCO3- [cytosol] + leukotriene F4 [extracellular] => glutathionyl-leukotriene C4 [extracellular] + HCO3- [extracellular] + leukotriene F4 [cytosol] | several | - | SLCO1B1 | 14579113, 11076396 Closed in the default model.
MAR06158 | HCO3- [cytosol] + leukotriene F4 [extracellular] + S-glutathionyl-2-4-dinitrobenzene [cytosol] => HCO3- [extracellular] + leukotriene F4 [cytosol] + S-glutathionyl-2-4-dinitrobenzene [extracellular] | several | - | SLCO1B1 | 14579113, 11076396 Closed in the default model.
MAR06159 | HCO3- [cytosol] + leukotriene F4 [extracellular] + S-glutathionyl-ethacrynic acid [cytosol] => HCO3- [extracellular] + leukotriene F4 [cytosol] + S-glutathionyl-ethacrynic acid [extracellular] | several | - | SLCO1B1 | 14579113, 11076396 Closed in the default model.
MAR06254 | leukotriene A4 [cytosol] => leukotriene A4 [extracellular] | several | - | SLC22A10 | 12883891, 12856180, 11023036, 1554704, 18021224, 4553030, 793184, 8725559, 8781017, 12739169 Closed in the default model.
MAR06148 | glutathionyl-leukotriene C4 [cytosol] + HCO3- [cytosol] + leukotriene A4 [extracellular] => glutathionyl-leukotriene C4 [extracellular] + HCO3- [extracellular] + leukotriene A4 [cytosol] | several | - | SLCO1B1 | 14579113, 11076396 Closed in the default model.
MAR01094 | leukotriene A4 [cytosol] => leukotriene A4 [nucleus] | several | - | - | - Closed in the default model.
MAR08914 | leukotriene A4 [cytosol] => leukotriene A4 [endoplasmic reticulum] | several | - | - | - Closed in the default model.
MAR06149 | HCO3- [cytosol] + leukotriene A4 [extracellular] + S-glutathionyl-2-4-dinitrobenzene [cytosol] => HCO3- [extracellular] + leukotriene A4 [cytosol] + S-glutathionyl-2-4-dinitrobenzene [extracellular] | several | - | SLCO1B1 | 14579113, 11076396 Closed in the default model.
MAR06150 | HCO3- [cytosol] + leukotriene A4 [extracellular] + S-glutathionyl-ethacrynic acid [cytosol] => HCO3- [extracellular] + leukotriene A4 [cytosol] + S-glutathionyl-ethacrynic acid [extracellular] | several | - | SLCO1B1 | 14579113, 11076396 Closed in the default model.
MAR06270 | prostaglandin F1alpha [cytosol] => prostaglandin F1alpha [extracellular] | several | - | SLC22A10 | 12883891, 12856180, 11023036, 1554704, 18021224, 4553030, 793184, 8725559, 8781017, 12739169 Closed in the default model.
MAR06196 | glutathionyl-leukotriene C4 [cytosol] + HCO3- [cytosol] + prostaglandin F1alpha [extracellular] => glutathionyl-leukotriene C4 [extracellular] + HCO3- [extracellular] + prostaglandin F1alpha [cytosol] | several | - | SLCO1B1 | 14579113, 11076396 Closed in the default model.
MAR06197 | HCO3- [cytosol] + prostaglandin F1alpha [extracellular] + S-glutathionyl-2-4-dinitrobenzene [cytosol] => HCO3- [extracellular] + prostaglandin F1alpha [cytosol] + S-glutathionyl-2-4-dinitrobenzene [extracellular] | several | - | SLCO1B1 | 14579113, 11076396 Closed in the default model.
MAR06235 | GSH [cytosol] + HCO3- [cytosol] + prostaglandin F1alpha [extracellular] => GSH [extracellular] + HCO3- [extracellular] + prostaglandin F1alpha [cytosol] | several | - | SLCO2A1 | 11076394, 11076396, 14579113 Closed in the default model.
MAR06262 | prostaglandin B2 [cytosol] => prostaglandin B2 [extracellular] | several | - | SLC22A10 | 12883891, 12856180, 11023036, 1554704, 18021224, 4553030, 793184, 8725559, 8781017, 12739169 Closed in the default model.
MAR06172 | glutathionyl-leukotriene C4 [cytosol] + HCO3- [cytosol] + prostaglandin B2 [extracellular] => glutathionyl-leukotriene C4 [extracellular] + HCO3- [extracellular] + prostaglandin B2 [cytosol] | several | - | SLCO1B1 | 14579113, 11076396 Closed in the default model.
MAR06173 | HCO3- [cytosol] + prostaglandin B2 [extracellular] + S-glutathionyl-2-4-dinitrobenzene [cytosol] => HCO3- [extracellular] + prostaglandin B2 [cytosol] + S-glutathionyl-2-4-dinitrobenzene [extracellular] | several | - | SLCO1B1 | 14579113, 11076396 Closed in the default model.